Path2Models BMID000000141053: Folate biosynthesis
Organism: Buchnera aphidicola subsp. Acyrthosiphon pisum (strain TLW03)
9 reactions and 4 genes.
The model assigns no subsystems; reactions are grouped by the KEGG pathway of their KEGG reaction, so a group may be only a fragment of its pathway. Arrows are two-way because the pipeline did not curate directions.

1. dihydrofolate:NAD+ oxidoreductase (MNXR14999_i), EC 1.5.1.3
   H(+) + NADH(2-) + folate <=> dihydrofolate(2-) + NAD(+)  (intracellular)
   Genes: CWQ_00765

2. 5,6,7,8-tetrahydrofolate:NAD+ oxidoreductase (MNXR14705_i), EC 1.5.1.3
   H(+) + NADH(2-) + dihydrofolate(2-) <=> (6S)-5,6,7,8-tetrahydrofolate + NAD(+)  (intracellular)
   Genes: CWQ_00765

3. 5,6,7,8-tetrahydrofolate:NAD+ oxidoreductase (MNXR14706_i), EC 1.5.1.3
   2 H(+) + 2 NADH(2-) + folate <=> (6S)-5,6,7,8-tetrahydrofolate + 2 NAD(+)  (intracellular)
   Genes: CWQ_00765

4. 5,6,7,8-tetrahydrofolate:NADP+ oxidoreductase (MNXR1561_i), EC 1.5.1.3
   H(+) + dihydrofolate(2-) + NADPH <=> NADP(+) + (6S)-5,6,7,8-tetrahydrofolate  (intracellular)
   Genes: CWQ_00765 or MetaCyc_BU143_MONOMER

5. dihydrofolate:NADP+ oxidoreductase (MNXR2269_i), EC 1.5.1.3
   H(+) + NADPH + folate <=> dihydrofolate(2-) + NADP(+)  (intracellular)
   Genes: CWQ_00765

6. 7,8-dihydropteroate:L-glutamate ligase (ADP-forming) (MNXR32670_i), EC 6.3.2.12, 6.3.2.17
   H(+) + dihydrofolate(2-) + ADP + phosphate <=> ATP + L-glutamate + 7,8-dihydropteroate  (intracellular)
   Genes: CWQ_00885 or MetaCyc_BU167_MONOMER

7. Tetrahydrofolyl-[Glu](n):L-glutamate gamma-ligase (ADP-forming) (MNXR36005_i), EC 6.3.2.17
   Tetrahydrofolyl-[Glu](n) + ATP + L-glutamate <=> Tetrahydrofolyl-[Glu](n) + ADP + phosphate  (intracellular)
   Genes: CWQ_00885

8. Tetrahydrofolate:L-glutamate gamma-ligase (ADP-forming) (MNXR55940_i), EC 6.3.2.17
   ATP + (6S)-5,6,7,8-tetrahydrofolate + L-glutamate <=> a tetrahydrofolate-glutamate + ADP + phosphate  (intracellular)
   Genes: CWQ_00885

9. 5,6,7,8-tetrahydrofolate:NADP+ oxidoreductase (MNXR14707_i), EC 1.5.1.3
   2 H(+) + 2 NADPH + folate <=> 2 NADP(+) + (6S)-5,6,7,8-tetrahydrofolate  (intracellular)
   Genes: CWQ_00765